Arginine and proline metabolism in Lacticaseibacillus paracasei subsp. paracasei Lpp71
Subsystem of Lactobacillus paracasei subsp. paracasei Lpp71 (Tjmoutinho/Lactobacillus), a genome-scale metabolic model of Lacticaseibacillus paracasei subsp. paracasei Lpp71. It holds 11 reactions and 10 genes.
The model file names no subsystems; reactions are grouped by the subsystem or pathway that their identifiers have in BiGG, VMH, KEGG or MetaCyc, so a group may be only a fragment of its pathway.

1. ATP:L-glutamate 5-phosphotransferase (rxn00179_c), EC 2.7.2.11
   ATP + L-Glutamate <=> ADP + L-Glutamyl 5-phosphate  (cytosol)
   Genes: 1256207_._3_._peg_._1609

2. L-glutamate-5-semialdehyde:NADP+ 5-oxidoreductase (phosphorylating) (rxn02373_c), EC 1.2.1.41
   NADPH + H+ + L-Glutamyl 5-phosphate => NADP + Phosphate + L-Glutamate5-semialdehyde  (cytosol)
   Genes: 1256207_._3_._peg_._2705

3. L-glutamate 5-semialdehyde dehydratase (spontaneous) (rxn02374_c)
   L-Glutamate5-semialdehyde => H2O + H+ + 1-Pyrroline-5-carboxylate  (cytosol)

4. L-Proline:NADP+ 5-oxidoreductase (rxn00931_c), EC 1.5.1.2
   NADP + L-Proline <=> NADPH + 2 H+ + 1-Pyrroline-5-carboxylate  (cytosol)
   Genes: 1256207_._3_._peg_._1868

5. L-Proline:NAD+ 5-oxidoreductase (rxn00929_c), EC 1.5.1.2
   NAD + L-Proline <=> NADH + 2 H+ + 1-Pyrroline-5-carboxylate  (cytosol)
   Genes: 1256207_._3_._peg_._1868

6. gamma-glutamyl-gamma aminobutyric acid dehydrogenase (rxn05127_c), EC 1.2.1.-
   H2O + NADP + gamma-glutamyl-gamma-butyraldehyde => NADPH + 2 H+ + gamma-Glutamyl-GABA  (cytosol)
   Genes: 1256207_._3_._peg_._33

7. 4-aminobutanal:NAD+ 1-oxidoreductase (rxn01851_c), EC 1.2.1.-, 1.2.1.19, 1.2.1.3
   H2O + NAD + 4-Aminobutanal => NADH + 2 H+ + GABA  (cytosol)
   Genes: 1256207_._3_._peg_._33 or 1256207_._3_._peg_._119

8. L-Arginine:4-aminobutanoate amidinotransferase (rxn01461_c), EC 2.1.4.1
   L-Arginine + GABA <=> Ornithine + 4-Guanidinobutanoate  (cytosol)
   Genes: 1256207_._3_._peg_._1694 or 1256207_._3_._peg_._289

9. L-ornithine carboxy-lyase (putrescine-forming) (rxn00470_c), EC 4.1.1.17
   Ornithine + H+ => CO2 + Putrescine  (cytosol)
   Genes: 1256207_._3_._peg_._566 or 1256207_._3_._peg_._29

10. L-ornithine ammonia-lyase (cyclizing; L-proline-forming) (rxn00471_c), EC 4.3.1.12
   Ornithine <=> NH3 + L-Proline  (cytosol)
   Genes: 1256207_._3_._peg_._1498

11. rxn05126 (rxn05126_c), EC 1.2.1.-
   H2O + NAD + gamma-glutamyl-gamma-butyraldehyde => NADH + 2 H+ + gamma-Glutamyl-GABA  (cytosol)
   Genes: 1256207_._3_._peg_._33